Organism: Parabacteroides sp. D13
Category: Metabolite Pathway / Metabolic
Propagated by homology from SMP0000925

Description:
The biosynthesis of folic acid begins as a product of purine nucleotides de novo biosynthesis pathway. Purine nucleotides are involved in a reaction with water through a GTP cyclohydrolase 1 protein complex, resulting in a hydrogen ion, formic acid and 7,8-dihydroneopterin 3-triphosphate. The latter compound is dephosphorylated through a dihydroneopterin triphosphate pyrophosphohydrolase resulting in the release of a pyrophosphate, hydrogen ion and 7,8-dihydroneopterin 3-phosphate. The latter product reacts with water spontaneously resulting in the release of a phosphate and a 7,8 -dihydroneopterin. 7,8 -dihydroneopterin reacts with a dihydroneopterin aldolase, releasing a glycoaldehyde and 6-hydroxymethyl-7,9-dihydropterin. Continuing, 6-hydroxymethyl-7,9-dihydropterin is phosphorylated with a ATP-driven 6-hydroxymethyl-7,8-dihydropterin pyrophosphokinase resulting in a (2-amino-4-hydroxy-7,8-dihydropteridin-6-yl)methyl diphosphate. Chorismate is metabolized by reacting with L-glutamine through a 4-amino-4-deoxychorismate synthase resulting in L-glutamic acid and 4-amino-4-deoxychorismate. The latter product is then catalyzed via an aminodeoxychorismate lyase resulting in pyruvic acid, hydrogen ion and p-aminobenzoic acid. (2-amino-4-hydroxy-7,8-dihydropteridin-6-yl)methyl diphosphate and p-aminobenzoic acid react with the help of a dihydropteroate synthase resulting in pyrophosphate and 7,8-dihydropteroic acid. This compound then reacts with L-glutamic acid through an ATP driven bifunctional folylpolyglutamate synthease / dihydrofolate synthease resulting in a 7,8-dihydrofolate monoglutamate. 7,8-dihydrofolate monoglutamate is then reduced via a NADPH mediated dihydrofolate reductase resulting in a tetrahydrofate which will continue and become a metabolite of the folate pathway

Pathway: Folate Biosynthesis (SMP0428845)